Cardiolipin Biosynthesis CL(i-14:0/17:0/21:0/i-22:0) (SMP0690975)

Organism: Rattus norvegicus
Category: Metabolite Pathway / Metabolic
Propagated by homology from SMP0237467

Description:
Cardiolipin (CL) is an important component of the inner mitochondrial membrane where it constitutes about 20% of the total lipid composition. It is essential for the optimal function of numerous enzymes that are involved in mitochondrial energy metabolism (Wikipedia). Cardiolipin biosynthesis occurs mainly in the mitochondria, but there also exists an alternative synthesis route for CDP-diacylglycerol that takes place in the endoplasmic reticulum. This second route may supplement this pathway. All membrane-localized enzymes are coloured dark green in the image. First, dihydroxyacetone phosphate (or glycerone phosphate) from glycolysis is used by the cytosolic enzyme glycerol-3-phosphate dehydrogenase [NAD(+)] to synthesize sn-glycerol 3-phosphate. Second, the mitochondrial outer membrane enzyme glycerol-3-phosphate acyltransferase esterifies an acyl-group to the sn-1 position of sn-glycerol 3-phosphate to form 1-acyl-sn-glycerol 3-phosphate (lysophosphatidic acid or LPA). Third, the enzyme 1-acyl-sn-glycerol-3-phosphate acyltransferase converts LPA into phosphatidic acid (PA or 1,2-diacyl-sn-glycerol 3-phosphate) by esterifying an acyl-group to the sn-2 position of the glycerol backbone. PA is then transferred to the inner mitochondrial membrane to continue cardiolipin synthesis. Fourth, magnesium-dependent phosphatidate cytidylyltransferase catalyzes the conversion of PA into CDP-diacylglycerol. Fifth, CDP-diacylglycerol--glycerol-3-phosphate 3-phosphatidyltransferase synthesizes phosphatidylglycerophosphate (PGP). Sixth, phosphatidylglycerophosphatase and protein-tyrosine phosphatase dephosphorylates PGP to form phosphatidylglycerol (PG). Last, cardiolipin synthase catalyzes the synthesis of cardiolipin by transferring a phosphatidyl group from a second CDP-diacylglycerol to PG. It requires a divalent metal cation cofactor.

References:
PMID 15057822, PMID 22673903, PMID 15489334, PMID 15632090